2015_07_31_model (marichards/methanococcus): Protein Degradation
Organism: an organism or community that the file does not name
19 reactions and 2 genes.

reaction | equation | compartment | EC | gene rule | PMID
rxn12636_c0: aminopeptidase | H + H2O + met-L-ala-L <=> L-Methionine + L-Alanine | cytosol | - | mmp1204 or mmp1444 | -
rxn12644_c0: aminopeptidase | H2O + ala-L-Thr-L <=> L-Alanine + L-Threonine | cytosol | - | mmp1204 or mmp1444 | -
rxn12640_c0: aminopeptidase | H2O + ala-L-glu-L <=> L-Alanine + L-Glutamate | cytosol | - | mmp1204 or mmp1444 | -
rxn12641_c0: aminopeptidase | H2O + L-alanylglycine <=> L-Alanine + Glycine | cytosol | 3.4.13.18 | mmp1204 or mmp1444 | -
rxn12637_c0: aminopeptidase | H2O + gly-asp-L <=> L-Aspartate + Glycine | cytosol | 3.4.13.18 | mmp1204 or mmp1444 | -
rxn12844_c0: Gly-Cys aminopeptidase | H2O + Gly-Cys <=> Glycine + L-Cysteine | cytosol | 3.4.11.2 | mmp1204 or mmp1444 | -
rxn12645_c0: aminopeptidase | H2O + gly-asn-L <=> Glycine + L-Asparagine | cytosol | - | mmp1204 or mmp1444 | -
rxn12845_c0: Gly-Leu aminopeptidase | H2O + Gly-Leu <=> Glycine + L-Leucine | cytosol | 3.4.11.2 | mmp1204 or mmp1444 | -
rxn00650_c0: membrane alanyl aminopeptidase | H2O + Cys-Gly <=> Glycine + L-Cysteine | cytosol | 3.4.11.2, 3.4.11.1, 3.4.11.23, 3.4.13.3 | mmp1204 or mmp1444 | -
rxn12646_c0: aminopeptidase | H2O + Gly-Gln <=> Glycine + L-Glutamine | cytosol | 3.4.13.18 | mmp1204 or mmp1444 | -
rxn12846_c0: Gly-Phe aminopeptidase | H2O + Gly-Phe <=> Glycine + L-Phenylalanine | cytosol | 3.4.11.2 | mmp1204 or mmp1444 | -
rxn12634_c0: aminopeptidase | H2O + gly-glu-L <=> Glycine + L-Glutamate | cytosol | - | mmp1204 or mmp1444 | -
rxn12847_c0: Gly-Try aminopeptidase | H2O + Gly-Tyr <=> Glycine + L-Tyrosine | cytosol | 3.4.11.2 | mmp1204 or mmp1444 | -
rxn12635_c0: aminopeptidase | H2O + Gly-Met <=> L-Methionine + Glycine | cytosol | 3.4.13.18 | mmp1204 or mmp1444 | -
rxn12639_c0: aminopeptidase | H2O + Ala-Gln <=> L-Alanine + L-Glutamine | cytosol | 3.4.13.18 | mmp1204 or mmp1444 | -
rxn12633_c0: aminopeptidase | H2O + ala-L-asp-L <=> L-Alanine + L-Aspartate | cytosol | 3.4.13.18 | mmp1204 or mmp1444 | -
rxn12642_c0: aminopeptidase | H2O + Ala-His <=> L-Alanine + L-Histidine | cytosol | 3.4.13.18 | mmp1204 or mmp1444 | -
rxn12638_c0: aminopeptidase | H2O + gly-pro-L => H + Glycine + L-Proline | cytosol | - | mmp1204 or mmp1444 | -
rxn12643_c0: aminopeptidase | H2O + Ala-Leu => L-Alanine + L-Leucine | cytosol | 3.4.13.18 | mmp1204 or mmp1444 | -

Genes: mmp1204, mmp1444